# De Novo Triacylglycerol Biosynthesis TG(10:0/12:0/12:0) (SMP0108470, PW109512)

Organism: Bos taurus
Category: Metabolic

## Summary
A triglyceride (TG, triacylglycerol, TAG, or triacylglyceride) is an ester derived from glycerol and three fatty acids. Triglycerides are the main constituents of body fat in humans and other animals, as well as vegetable fat. They are also present in the blood to enable the bidirectional transference of adipose fat and blood glucose from the liver, and are a major component of human skin oils (Wikipedia). De novo biosynthesis of triglycerides is also known as the phosphatidic acid pathway, and it is mainly associated with the liver and adipose tissue. All membrane-localized enzymes are coloured dark green in the image. First, dihydroxyacetone phosphate (or glycerone phosphate) from glycolysis is used by the cytosolic enzyme glycerol-3-phosphate dehydrogenase [NAD(+)] to synthesize sn-glycerol 3-phosphate. Second, the mitochondrial outer membrane enzyme glycerol-3-phosphate acyltransferase esterifies an acyl-group to the sn-1 position of sn-glycerol 3-phosphate to form 1-acyl-sn-glycerol 3-phosphate (lysophosphatidic acid or LPA). The next three steps are localized to the endoplasmic reticulum membrane. The enzyme 1-acyl-sn-glycerol-3-phosphate acyltransferase converts LPA into phosphatidic acid (1,2-diacyl-sn-glycerol 3-phosphate) by esterifying an acyl-group to the sn-2 position of the glycerol backbone. Next, magnesium-dependent phosphatidate phosphatase catalyzes the conversion of phosphatidic acid into diacylglycerol. Last, the enzyme diacylglycerol O-acyltransferase synthesizes triacylglycerol from diacylglycerol and a fatty acyl-CoA.

## Reactions and transport
1. NADH + Dihydroxyacetone phosphate + Hydrogen Ion => NAD + Glycerol 3-phosphate; enzyme: Glycerol-3-phosphate dehydrogenase [NAD(+)], cytoplasmic (GPD1)
2. Decanoyl-CoA + Glycerol 3-phosphate => Coenzyme A + LPA(10:0/0:0); enzyme: Dihydroxyacetone phosphate acyltransferase (GNPAT)
3. Transport: LPA(10:0/0:0) [Mitochondrial Outer Membrane] => LPA(10:0/0:0) [Endoplasmic Reticulum Membrane]
4. Lauroyl-CoA + LPA(10:0/0:0) => Coenzyme A + PA(10:0/12:0); enzyme: 1-acyl-sn-glycerol-3-phosphate acyltransferase alpha (AGPAT1)
5. PA(10:0/12:0) + Water => DG(10:0/12:0/0:0) + Phosphate; enzyme: Lipin 1 (LPIN1)
6. Lauroyl-CoA + DG(10:0/12:0/0:0) => Coenzyme A + TG(10:0/12:0/12:0); enzyme: Diacylglycerol O-acyltransferase 1 (DGAT1)

## Linked pathways
Glycolysis via Dihydroxyacetone phosphate

## Proteins
Glycerol-3-phosphate dehydrogenase [NAD(+)], cytoplasmic (GPD1, Q5EA88); Dihydroxyacetone phosphate acyltransferase (GNPAT, A4IF87); Lipin 1 (LPIN1, E1BPE8); Diacylglycerol O-acyltransferase 1 (DGAT1, Q8MK44); 1-acyl-sn-glycerol-3-phosphate acyltransferase alpha (AGPAT1, Q95JH2)

## Metabolites
Coenzyme A; DG(10:0/12:0/0:0); Decanoyl-CoA; Dihydroxyacetone phosphate; Glycerol 3-phosphate; Hydrogen Ion; LPA(10:0/0:0); Lauroyl-CoA; NAD; NADH; PA(10:0/12:0); Phosphate; TG(10:0/12:0/12:0); Water